AGORA2 Campylobacter jejuni subsp jejuni S3: O-glycan degradation
Organism: Campylobacter jejuni subsp jejuni S3
4 reactions and 1 gene.

1. GD1b synthase (GD1BS)
   CMP-N-acetyl-beta-neuraminate(2-) + ganglioside GM1 ⇌ CMP + GD1b + proton  (cytosol)
   Genes: CJS3_RS08505

2. GD2 synthase (GD2S)
   N-Acetyl-D-galactosaminyl-1,4-beta-N-acetylneuraminyl-2,3-alpha-D- galactosyl-1,4-beta-D-glucosylceramide + CMP-N-acetyl-beta-neuraminate(2-) ⇌ CMP + GD2 + proton  (cytosol)
   Genes: CJS3_RS08505

3. GQ1 synthase (GQ1S)
   CMP-N-acetyl-beta-neuraminate(2-) + GT1a ⇌ CMP + GQ1 + proton  (cytosol)
   Genes: CJS3_RS08505

4. GT1b synthase (GT1BS)
   CMP-N-acetyl-beta-neuraminate(2-) + N-acetylneuraminosyl-D-galactosyl-N-acetyl-D-galactosaminyl-(N-acetylneuraminosyl)-D-galactosyl-D-glucosylceramide dianion ⇌ CMP + GT1b + proton  (cytosol)
   Genes: CJS3_RS08505